Pentose phosphate pathway in an organism or community that the file does not name
Subsystem of Skeletal Muscle ['T1(81375)'] (ACabbia/tissueModels-distance), a genome-scale metabolic model of an organism or community that the file does not name. It holds 9 reactions and 10 genes.
The model file names no subsystems; reactions are grouped by the subsystem or pathway that their identifiers have in BiGG, VMH, KEGG or MetaCyc, so a group may be only a fragment of its pathway.

1. glucose 6-phosphate dehydrogenase, EC 1.1.1.363, 1.1.1.49
   D-glucopyranose 6-phosphate(2-) + NADP(3-) <=> 6-O-phosphonato-D-glucono-1,5-lactone(2-) + H+ + NADPH(4-)  (cytoplasm)
   Genes: HGNC:4057

2. 6-phosphogluconolactonase, endoplasmic reticulum, EC 3.1.1.31
   6-O-phosphonato-D-glucono-1,5-lactone(2-) + H2O => 6-phosphonatooxy-D-gluconate + H+  (endoplasmic reticulum)
   Genes: HGNC:4795

3. phosphogluconate dehydrogenase, endoplasmic reticulum, EC 1.1.1.351, 1.1.1.44
   6-phosphonatooxy-D-gluconate + NADP(3-) => CO2 + NADPH(4-) + D-ribulose 5-phosphate(2-)  (endoplasmic reticulum)
   Genes: HGNC:8891

4. ribose-5-phosphate isomerase, EC 5.3.1.6
   alpha-D-ribofuranose 5-phosphate <=> D-ribulose 5-phosphate(2-)  (cytoplasm)
   Genes: HGNC:10297

5. ribulose 5-phosphate 3-epimerase, EC 5.1.3.1
   D-ribulose 5-phosphate(2-) <=> D-xylulose 5-phosphate(2-)  (cytoplasm)
   Genes: HGNC:10293

6. transketolase, EC 2.2.1.1
   alpha-D-ribofuranose 5-phosphate + D-xylulose 5-phosphate(2-) <=> glyceraldehyde 3-phosphate(2-) + sedoheptulose 7-phosphate(2-)  (cytoplasm)
   Genes: HGNC:11834 or HGNC:11835 or HGNC:25313

7. transaldolase, EC 2.2.1.2
   glyceraldehyde 3-phosphate(2-) + sedoheptulose 7-phosphate(2-) <=> D-erythrose 4-phosphate(2-) + D-fructose 6-phosphate(2-)  (cytoplasm)
   Genes: HGNC:11559

8. transketolase, EC 2.2.1.1
   D-erythrose 4-phosphate(2-) + D-xylulose 5-phosphate(2-) <=> D-fructose 6-phosphate(2-) + glyceraldehyde 3-phosphate(2-)  (cytoplasm)
   Genes: HGNC:11834 or HGNC:11835 or HGNC:25313

9. 2-Deoxy-D-ribose 1-phosphate 1,5-phosphomutase Pentose phosphate pathway EC:5.4.2.7
   2-deoxy-D-ribofuranose 1-phosphate(2-) <=> 2-deoxy-D-ribose 5-phosphate(2-)  (cytoplasm)
   Genes: HGNC:8906